One subsystem of Clostridium difficile 630 (csbl/Jenior_CdifficileGENRE_2021), a genome-scale metabolic model of Clostridioides difficile 630: 4 reactions and 2 genes.
The model file names no subsystems; reactions are grouped by the subsystem or pathway that their identifiers have in BiGG, VMH, KEGG or MetaCyc, so a group may be only a fragment of its pathway.

reaction | equation | compartment | EC | gene rule | PMID
rxn07875 | H2O + NAD + Geranial ⇌ NADH + 2 H+ + Geranic acid | cytosol | 1.2.1.-, 1.2.1.86 | 272563_._8_._peg_._3377 | -
3-hydroxy-3-(4-methylpent-3-en-1-yl)glutaryl-CoA acetate-lyase (7-methyl-3-oxooct-6-enoyl-CoA-forming) | 3-Hydroxy-3-(4-methylpent-3-en-1-yl)glutaryl-CoA ⇌ Acetate + 7-Methyl-3-oxo-6-octenoyl-CoA | cytosol | 4.1.3.26, 4.1.3.4 | 272563_._8_._peg_._2355 | -
rxn07876 | H2O + NAD + (R)-(+)-Citronellal ⇌ NADH + 2 H+ + Citronellate | cytosol | 1.2.1.- | 272563_._8_._peg_._3377 | -
rxn07885 | H2O + NAD + (S)-(-)-Citronellal ⇌ NADH + 2 H+ + Citronellate | cytosol | 1.2.1.- | 272563_._8_._peg_._3377 | -

Subsystem: Geraniol degradation